One subsystem of ecModel_batch (SysBioChalmers/EnzymeConstrained_humanModels), a genome-scale metabolic model of Homo sapiens: 355 reactions and 88 genes (part 2 of 2).

181. (No1)
   1D-myo-inositol-1,3,4-trisphosphate [cytosol] + H2O [cytosol] + 3.0547e-05 prot_P49441 [extracellular] => 1D-myo-inositol-3,4-bisphosphate [cytosol] + Pi [cytosol]
   Genes: INPP1

182. (arm)
   1D-myo-inositol-3,4-bisphosphate + H2O => pmet_HMR_6570  (cytosol)
   Genes: INPP4A or INPP4B

183. (No1)
   2.8607e-07 prot_Q96PE3 [extracellular] + pmet_HMR_6570 [cytosol] => 1D-myo-inositol-3-phosphate [cytosol] + Pi [cytosol]
   Genes: INPP4A

184. (No2)
   2.8607e-07 prot_O15327 [extracellular] + pmet_HMR_6570 [cytosol] => 1D-myo-inositol-3-phosphate [cytosol] + Pi [cytosol]
   Genes: INPP4B

185. (No2)
   9.6848e-07 prot_Q9BT40 [extracellular] + pmet_HMR_6565 [cytosol] => 1D-myo-inositol-1,3,4-trisphosphate [cytosol] + Pi [cytosol]
   Genes: INPP5K

186. (No3)
   pmet_HMR_6565 [cytosol] + 2.8607e-07 prot_Q92835 [extracellular] => 1D-myo-inositol-1,3,4-trisphosphate [cytosol] + Pi [cytosol]
   Genes: INPP5D

187. (No2)
   pmet_HMR_6563 [cytosol] + 0.00025253 prot_P27987 [extracellular] => 1D-myo-inositol-1,3,4,5-tetrakisphosphate [cytosol] + ADP [cytosol] + H+ [cytosol]
   Genes: ITPKB

188. (No2)
   3.2051e-07 prot_Q9BRC7 [extracellular] + pmet_HMR_6559 [cytosol] => 1,2-diacylglycerol-LD-TAG pool [cytosol] + D-myo-inositol-1,4,5-trisphosphate [cytosol] + H+ [cytosol]
   Genes: PLCD4

189. (No3)
   3.2051e-07 prot_Q15111 [extracellular] + pmet_HMR_6559 [cytosol] => 1,2-diacylglycerol-LD-TAG pool [cytosol] + D-myo-inositol-1,4,5-trisphosphate [cytosol] + H+ [cytosol]
   Genes: PLCL1

190. (No4)
   3.2051e-07 prot_P19174 [extracellular] + pmet_HMR_6559 [cytosol] => 1,2-diacylglycerol-LD-TAG pool [cytosol] + D-myo-inositol-1,4,5-trisphosphate [cytosol] + H+ [cytosol]
   Genes: PLCG1

191. (No5)
   3.2051e-07 prot_Q01970 [extracellular] + pmet_HMR_6559 [cytosol] => 1,2-diacylglycerol-LD-TAG pool [cytosol] + D-myo-inositol-1,4,5-trisphosphate [cytosol] + H+ [cytosol]
   Genes: PLCB3

192. (No6)
   3.2051e-07 prot_Q9UPR0 [extracellular] + pmet_HMR_6559 [cytosol] => 1,2-diacylglycerol-LD-TAG pool [cytosol] + D-myo-inositol-1,4,5-trisphosphate [cytosol] + H+ [cytosol]
   Genes: PLCL2

193. (No7)
   3.2051e-07 prot_Q8N3E9 [extracellular] + pmet_HMR_6559 [cytosol] => 1,2-diacylglycerol-LD-TAG pool [cytosol] + D-myo-inositol-1,4,5-trisphosphate [cytosol] + H+ [cytosol]
   Genes: PLCD3

194. (No8)
   3.2051e-07 prot_Q9NQ66 [extracellular] + pmet_HMR_6559 [cytosol] => 1,2-diacylglycerol-LD-TAG pool [cytosol] + D-myo-inositol-1,4,5-trisphosphate [cytosol] + H+ [cytosol]
   Genes: ENSG00000182621

195. (No9)
   3.2051e-07 prot_P51178 [extracellular] + pmet_HMR_6559 [cytosol] => 1,2-diacylglycerol-LD-TAG pool [cytosol] + D-myo-inositol-1,4,5-trisphosphate [cytosol] + H+ [cytosol]
   Genes: PLCD1

196. (No10)
   3.2051e-07 prot_P16885 [extracellular] + pmet_HMR_6559 [cytosol] => 1,2-diacylglycerol-LD-TAG pool [cytosol] + D-myo-inositol-1,4,5-trisphosphate [cytosol] + H+ [cytosol]
   Genes: ENSG00000197943

197. (No11)
   3.2051e-07 prot_Q0VAA5 [extracellular] + pmet_HMR_6559 [cytosol] => 1,2-diacylglycerol-LD-TAG pool [cytosol] + D-myo-inositol-1,4,5-trisphosphate [cytosol] + H+ [cytosol]
   Genes: PLCXD2

198. (No2)
   0.00060106 prot_Q99755 [extracellular] + pmet_HMR_6595 [cytosol] => ADP [cytosol] + H+ [cytosol] + phosphatidylinositol-3,4,5-trisphosphate [cytosol]
   Genes: PIP5K1A

199. (No3)
   0.00060106 prot_Q5T9C9 [extracellular] + pmet_HMR_6595 [cytosol] => ADP [cytosol] + H+ [cytosol] + phosphatidylinositol-3,4,5-trisphosphate [cytosol]
   Genes: PIP5KL1

200. (No4)
   0.00060106 prot_O60331 [extracellular] + pmet_HMR_6595 [cytosol] => ADP [cytosol] + H+ [cytosol] + phosphatidylinositol-3,4,5-trisphosphate [cytosol]
   Genes: PIP5K1C

201. (No2)
   pmet_HMR_6553 [cytosol] + 2.8607e-07 prot_Q86T03 [extracellular] => 1-phosphatidyl-1D-myo-inositol-5-phosphate [cytosol] + Pi [cytosol]
   Genes: PIP4P1

202. (No2)
   pmet_HMR_6551 [cytosol] + 0.00060106 prot_Q99755 [extracellular] => ADP [cytosol] + H+ [cytosol] + phosphatidylinositol-4,5-bisphosphate [cytosol]
   Genes: PIP5K1A

203. (No3)
   pmet_HMR_6551 [cytosol] + 0.00060106 prot_Q5T9C9 [extracellular] => ADP [cytosol] + H+ [cytosol] + phosphatidylinositol-4,5-bisphosphate [cytosol]
   Genes: PIP5KL1

204. (No4)
   pmet_HMR_6551 [cytosol] + 0.00060106 prot_O60331 [extracellular] => ADP [cytosol] + H+ [cytosol] + phosphatidylinositol-4,5-bisphosphate [cytosol]
   Genes: PIP5K1C

205. (arm)
   1-phosphatidyl-1D-myo-inositol-4-phosphate + H2O => pmet_HMR_8822  (cytosol)
   Genes: PLCB4 or PLCD4 or PLCL1 or PLCG1 or PLCB3 or PLCL2 or PLCD3 or ENSG00000182621 or PLCD1 or ENSG00000197943 or PLCXD2

206. (No1)
   3.2051e-07 prot_Q15147 [extracellular] + pmet_HMR_8822 [cytosol] => 1,2-diacylglycerol-LD-TAG pool [cytosol] + 1D-myo-inositol-1,4-bisphosphate [cytosol] + H+ [cytosol]
   Genes: PLCB4

207. (No2)
   3.2051e-07 prot_Q9BRC7 [extracellular] + pmet_HMR_8822 [cytosol] => 1,2-diacylglycerol-LD-TAG pool [cytosol] + 1D-myo-inositol-1,4-bisphosphate [cytosol] + H+ [cytosol]
   Genes: PLCD4

208. (No3)
   3.2051e-07 prot_Q15111 [extracellular] + pmet_HMR_8822 [cytosol] => 1,2-diacylglycerol-LD-TAG pool [cytosol] + 1D-myo-inositol-1,4-bisphosphate [cytosol] + H+ [cytosol]
   Genes: PLCL1

209. (No4)
   3.2051e-07 prot_P19174 [extracellular] + pmet_HMR_8822 [cytosol] => 1,2-diacylglycerol-LD-TAG pool [cytosol] + 1D-myo-inositol-1,4-bisphosphate [cytosol] + H+ [cytosol]
   Genes: PLCG1

210. (No5)
   3.2051e-07 prot_Q01970 [extracellular] + pmet_HMR_8822 [cytosol] => 1,2-diacylglycerol-LD-TAG pool [cytosol] + 1D-myo-inositol-1,4-bisphosphate [cytosol] + H+ [cytosol]
   Genes: PLCB3

211. (No6)
   3.2051e-07 prot_Q9UPR0 [extracellular] + pmet_HMR_8822 [cytosol] => 1,2-diacylglycerol-LD-TAG pool [cytosol] + 1D-myo-inositol-1,4-bisphosphate [cytosol] + H+ [cytosol]
   Genes: PLCL2

212. (No7)
   3.2051e-07 prot_Q8N3E9 [extracellular] + pmet_HMR_8822 [cytosol] => 1,2-diacylglycerol-LD-TAG pool [cytosol] + 1D-myo-inositol-1,4-bisphosphate [cytosol] + H+ [cytosol]
   Genes: PLCD3

213. (No8)
   3.2051e-07 prot_Q9NQ66 [extracellular] + pmet_HMR_8822 [cytosol] => 1,2-diacylglycerol-LD-TAG pool [cytosol] + 1D-myo-inositol-1,4-bisphosphate [cytosol] + H+ [cytosol]
   Genes: ENSG00000182621

214. (No9)
   3.2051e-07 prot_P51178 [extracellular] + pmet_HMR_8822 [cytosol] => 1,2-diacylglycerol-LD-TAG pool [cytosol] + 1D-myo-inositol-1,4-bisphosphate [cytosol] + H+ [cytosol]
   Genes: PLCD1

215. (No10)
   3.2051e-07 prot_P16885 [extracellular] + pmet_HMR_8822 [cytosol] => 1,2-diacylglycerol-LD-TAG pool [cytosol] + 1D-myo-inositol-1,4-bisphosphate [cytosol] + H+ [cytosol]
   Genes: ENSG00000197943

216. (No11)
   3.2051e-07 prot_Q0VAA5 [extracellular] + pmet_HMR_8822 [cytosol] => 1,2-diacylglycerol-LD-TAG pool [cytosol] + 1D-myo-inositol-1,4-bisphosphate [cytosol] + H+ [cytosol]
   Genes: PLCXD2

217. (No2)
   0.00060106 prot_Q99755 [extracellular] + pmet_HMR_8813 [cytosol] => 1-phosphatidyl-1D-myo-inositol-3,4-bisphosphate [cytosol] + ADP [cytosol] + H+ [cytosol]
   Genes: PIP5K1A

218. (No3)
   0.00060106 prot_Q5T9C9 [extracellular] + pmet_HMR_8813 [cytosol] => 1-phosphatidyl-1D-myo-inositol-3,4-bisphosphate [cytosol] + ADP [cytosol] + H+ [cytosol]
   Genes: PIP5KL1

219. (No4)
   0.00060106 prot_O60331 [extracellular] + pmet_HMR_8813 [cytosol] => 1-phosphatidyl-1D-myo-inositol-3,4-bisphosphate [cytosol] + ADP [cytosol] + H+ [cytosol]
   Genes: PIP5K1C

220. (arm)
   1-phosphatidyl-1D-myo-inositol-3-phosphate + ATP => pmet_HMR_8815  (cytosol)
   Genes: PIP5K1B or PIP5K1A or PIP5KL1 or PIP5K1C

221. (No1)
   0.00060106 prot_O14986 [extracellular] + pmet_HMR_8815 [cytosol] => ADP [cytosol] + H+ [cytosol] + phosphatidylinositol-3,5-bisphosphate [cytosol]
   Genes: PIP5K1B

222. (No2)
   0.00060106 prot_Q99755 [extracellular] + pmet_HMR_8815 [cytosol] => ADP [cytosol] + H+ [cytosol] + phosphatidylinositol-3,5-bisphosphate [cytosol]
   Genes: PIP5K1A

223. (No3)
   0.00060106 prot_Q5T9C9 [extracellular] + pmet_HMR_8815 [cytosol] => ADP [cytosol] + H+ [cytosol] + phosphatidylinositol-3,5-bisphosphate [cytosol]
   Genes: PIP5KL1

224. (No4)
   0.00060106 prot_O60331 [extracellular] + pmet_HMR_8815 [cytosol] => ADP [cytosol] + H+ [cytosol] + phosphatidylinositol-3,5-bisphosphate [cytosol]
   Genes: PIP5K1C

225. (No2)
   pmet_HMR_6545 [cytosol] + 2.8607e-07 prot_Q13613 [extracellular] => 1-phosphatidyl-1D-myo-inositol-3-phosphate [cytosol] + Pi [cytosol]
   Genes: MTMR1

226. (No3)
   pmet_HMR_6545 [cytosol] + 2.8607e-07 prot_Q13614 [extracellular] => 1-phosphatidyl-1D-myo-inositol-3-phosphate [cytosol] + Pi [cytosol]
   Genes: MTMR2

227. (No4)
   pmet_HMR_6545 [cytosol] + 2.8607e-07 prot_Q63HR2 [extracellular] => 1-phosphatidyl-1D-myo-inositol-3-phosphate [cytosol] + Pi [cytosol]
   Genes: TNS2

228. (No5)
   pmet_HMR_6545 [cytosol] + 2.8607e-07 prot_Q86UY8 [extracellular] => 1-phosphatidyl-1D-myo-inositol-3-phosphate [cytosol] + Pi [cytosol]
   Genes: NT5DC3

229. (No6)
   pmet_HMR_6545 [cytosol] + 2.8607e-07 prot_Q92562 [extracellular] => 1-phosphatidyl-1D-myo-inositol-3-phosphate [cytosol] + Pi [cytosol]
   Genes: FIG4

230. (No7)
   2.8607e-07 prot_Q8TCD5 [extracellular] + pmet_HMR_6545 [cytosol] => 1-phosphatidyl-1D-myo-inositol-3-phosphate [cytosol] + Pi [cytosol]
   Genes: NT5C

231. (No8)
   2.8607e-07 prot_Q9BX95 [extracellular] + pmet_HMR_6545 [cytosol] => 1-phosphatidyl-1D-myo-inositol-3-phosphate [cytosol] + Pi [cytosol]
   Genes: SGPP1

232. (No9)
   pmet_HMR_6545 [cytosol] + 2.8607e-07 prot_Q05D32 [extracellular] => 1-phosphatidyl-1D-myo-inositol-3-phosphate [cytosol] + Pi [cytosol]
   Genes: CTDSPL2

233. (No10)
   pmet_HMR_6545 [cytosol] + 2.8607e-07 prot_Q9Y217 [extracellular] => 1-phosphatidyl-1D-myo-inositol-3-phosphate [cytosol] + Pi [cytosol]
   Genes: MTMR6

234. (No11)
   2.8607e-07 prot_O75319 [extracellular] + pmet_HMR_6545 [cytosol] => 1-phosphatidyl-1D-myo-inositol-3-phosphate [cytosol] + Pi [cytosol]
   Genes: DUSP11

235. (No12)
   pmet_HMR_6545 [cytosol] + 2.8607e-07 prot_Q8IWX5 [extracellular] => 1-phosphatidyl-1D-myo-inositol-3-phosphate [cytosol] + Pi [cytosol]
   Genes: SGPP2

236. (No13)
   pmet_HMR_6545 [cytosol] + 2.8607e-07 prot_Q8NCE2 [extracellular] => 1-phosphatidyl-1D-myo-inositol-3-phosphate [cytosol] + Pi [cytosol]
   Genes: MTMR14

237. (No14)
   pmet_HMR_6545 [cytosol] + 2.8607e-07 prot_O15357 [extracellular] => 1-phosphatidyl-1D-myo-inositol-3-phosphate [cytosol] + Pi [cytosol]
   Genes: INPPL1

238. (No15)
   pmet_HMR_6545 [cytosol] + 0.00019841 prot_Q10713 [extracellular] => 1-phosphatidyl-1D-myo-inositol-3-phosphate [cytosol] + Pi [cytosol]
   Genes: PMPCA

239. (No16)
   pmet_HMR_6545 [cytosol] + 1.712e-05 prot_Q9Y2H2 [extracellular] => 1-phosphatidyl-1D-myo-inositol-3-phosphate [cytosol] + Pi [cytosol]
   Genes: INPP5F

240. (No17)
   2.8607e-07 prot_Q9NPB1 [extracellular] + pmet_HMR_6545 [cytosol] => 1-phosphatidyl-1D-myo-inositol-3-phosphate [cytosol] + Pi [cytosol]
   Genes: NT5M

241. (No18)
   pmet_HMR_6545 [cytosol] + 2.8607e-07 prot_Q8IY26 [extracellular] => 1-phosphatidyl-1D-myo-inositol-3-phosphate [cytosol] + Pi [cytosol]
   Genes: PLPP6

242. (No19)
   pmet_HMR_6545 [cytosol] + 2.8607e-07 prot_Q9NTJ5 [extracellular] => 1-phosphatidyl-1D-myo-inositol-3-phosphate [cytosol] + Pi [cytosol]
   Genes: SACM1L

243. (No20)
   pmet_HMR_6545 [cytosol] + 2.8607e-07 prot_Q86V88 [extracellular] => 1-phosphatidyl-1D-myo-inositol-3-phosphate [cytosol] + Pi [cytosol]
   Genes: MDP1

244. (No2)
   pmet_HMR_6549 [cytosol] + 2.8607e-07 prot_O15327 [extracellular] => 1-phosphatidyl-1D-myo-inositol-3-phosphate [cytosol] + Pi [cytosol]
   Genes: INPP4B

245. (No2)
   pmet_HMR_6548 [cytosol] + 7.7809e-07 prot_Q8WYR1 [extracellular] => 1-phosphatidyl-1D-myo-inositol-3,4-bisphosphate [cytosol] + ADP [cytosol] + H+ [cytosol]
   Genes: PIK3R5

246. (No2)
   pmet_HMR_6552 [cytosol] + 0.00012816 prot_Q01968 [extracellular] => 1-phosphatidyl-1D-myo-inositol-4-phosphate [cytosol] + Pi [cytosol]
   Genes: OCRL

247. (No3)
   pmet_HMR_6552 [cytosol] + 0.00012816 prot_Q9NRR6 [extracellular] => 1-phosphatidyl-1D-myo-inositol-4-phosphate [cytosol] + Pi [cytosol]
   Genes: INPP5E

248. (No4)
   pmet_HMR_6552 [cytosol] + 0.00012816 prot_O43426 [extracellular] => 1-phosphatidyl-1D-myo-inositol-4-phosphate [cytosol] + Pi [cytosol]
   Genes: SYNJ1

249. (No5)
   pmet_HMR_6552 [cytosol] + 0.00012816 prot_P32019 [extracellular] => 1-phosphatidyl-1D-myo-inositol-4-phosphate [cytosol] + Pi [cytosol]
   Genes: INPP5B

250. (No2)
   pmet_HMR_6554 [cytosol] + 0.026455 prot_Q8TBX8 [extracellular] => ADP [cytosol] + phosphatidylinositol-4,5-bisphosphate [cytosol]
   Genes: PIP4K2C

251. (No3)
   pmet_HMR_6554 [cytosol] + 0.026455 prot_P78356 [extracellular] => ADP [cytosol] + phosphatidylinositol-4,5-bisphosphate [cytosol]
   Genes: PIP4K2B

252. (No2)
   0.00060106 prot_Q99755 [extracellular] + pmet_HMR_6579 [cytosol] => 1-phosphatidyl-1D-myo-inositol-5-phosphate [cytosol] + ADP [cytosol]
   Genes: PIP5K1A

253. (No3)
   0.00060106 prot_Q5T9C9 [extracellular] + pmet_HMR_6579 [cytosol] => 1-phosphatidyl-1D-myo-inositol-5-phosphate [cytosol] + ADP [cytosol]
   Genes: PIP5KL1

254. (No4)
   0.00060106 prot_O60331 [extracellular] + pmet_HMR_6579 [cytosol] => 1-phosphatidyl-1D-myo-inositol-5-phosphate [cytosol] + ADP [cytosol]
   Genes: PIP5K1C

255. (No2)
   2.8607e-07 prot_Q13613 [extracellular] + pmet_HMR_6547 [cytosol] => PI pool [cytosol] + Pi [cytosol]
   Genes: MTMR1

256. (No3)
   2.8607e-07 prot_Q13614 [extracellular] + pmet_HMR_6547 [cytosol] => PI pool [cytosol] + Pi [cytosol]
   Genes: MTMR2

257. (No4)
   2.8607e-07 prot_Q63HR2 [extracellular] + pmet_HMR_6547 [cytosol] => PI pool [cytosol] + Pi [cytosol]
   Genes: TNS2

258. (No5)
   2.8607e-07 prot_Q86UY8 [extracellular] + pmet_HMR_6547 [cytosol] => PI pool [cytosol] + Pi [cytosol]
   Genes: NT5DC3

259. (No6)
   2.8607e-07 prot_Q92562 [extracellular] + pmet_HMR_6547 [cytosol] => PI pool [cytosol] + Pi [cytosol]
   Genes: FIG4

260. (No7)
   2.8607e-07 prot_Q8TCD5 [extracellular] + pmet_HMR_6547 [cytosol] => PI pool [cytosol] + Pi [cytosol]
   Genes: NT5C

261. (No8)
   2.8607e-07 prot_Q9BX95 [extracellular] + pmet_HMR_6547 [cytosol] => PI pool [cytosol] + Pi [cytosol]
   Genes: SGPP1

262. (No9)
   2.8607e-07 prot_Q05D32 [extracellular] + pmet_HMR_6547 [cytosol] => PI pool [cytosol] + Pi [cytosol]
   Genes: CTDSPL2

263. (No10)
   2.8607e-07 prot_Q9Y217 [extracellular] + pmet_HMR_6547 [cytosol] => PI pool [cytosol] + Pi [cytosol]
   Genes: MTMR6

264. (No11)
   2.8607e-07 prot_O75319 [extracellular] + pmet_HMR_6547 [cytosol] => PI pool [cytosol] + Pi [cytosol]
   Genes: DUSP11

265. (No12)
   2.8607e-07 prot_Q8IWX5 [extracellular] + pmet_HMR_6547 [cytosol] => PI pool [cytosol] + Pi [cytosol]
   Genes: SGPP2

266. (No13)
   2.8607e-07 prot_Q8NCE2 [extracellular] + pmet_HMR_6547 [cytosol] => PI pool [cytosol] + Pi [cytosol]
   Genes: MTMR14

267. (No14)
   2.8607e-07 prot_O15357 [extracellular] + pmet_HMR_6547 [cytosol] => PI pool [cytosol] + Pi [cytosol]
   Genes: INPPL1

268. (No15)
   0.00019841 prot_Q10713 [extracellular] + pmet_HMR_6547 [cytosol] => PI pool [cytosol] + Pi [cytosol]
   Genes: PMPCA

269. (No16)
   1.712e-05 prot_Q9Y2H2 [extracellular] + pmet_HMR_6547 [cytosol] => PI pool [cytosol] + Pi [cytosol]
   Genes: INPP5F

270. (No17)
   2.8607e-07 prot_Q9NPB1 [extracellular] + pmet_HMR_6547 [cytosol] => PI pool [cytosol] + Pi [cytosol]
   Genes: NT5M

271. (No18)
   2.8607e-07 prot_Q8IY26 [extracellular] + pmet_HMR_6547 [cytosol] => PI pool [cytosol] + Pi [cytosol]
   Genes: PLPP6

272. (No19)
   2.8607e-07 prot_Q9NTJ5 [extracellular] + pmet_HMR_6547 [cytosol] => PI pool [cytosol] + Pi [cytosol]
   Genes: SACM1L

273. (No20)
   2.8607e-07 prot_Q86V88 [extracellular] + pmet_HMR_6547 [cytosol] => PI pool [cytosol] + Pi [cytosol]
   Genes: MDP1

274. (No2)
   pmet_HMR_6546 [cytosol] + 0.00010028 prot_Q9UBF8 [extracellular] => 1-phosphatidyl-1D-myo-inositol-4-phosphate [cytosol] + ADP [cytosol] + H+ [cytosol]
   Genes: PI4KB

275. (No3)
   pmet_HMR_6546 [cytosol] + 0.00010028 prot_Q9BTU6 [extracellular] => 1-phosphatidyl-1D-myo-inositol-4-phosphate [cytosol] + ADP [cytosol] + H+ [cytosol]
   Genes: PI4K2A

276. (No4)
   pmet_HMR_6546 [cytosol] + 0.00010028 prot_P42356 [extracellular] => 1-phosphatidyl-1D-myo-inositol-4-phosphate [cytosol] + ADP [cytosol] + H+ [cytosol]
   Genes: PI4KA

277. (No2)
   pmet_HMR_6543 [cytosol] + 2.8607e-07 prot_Q13496 [extracellular] => PI pool [cytosol] + Pi [cytosol]
   Genes: MTM1

278. (arm)
   ATP + PI pool => pmet_HMR_6580  (Golgi apparatus)
   Genes: PIP5K1B or PIP5K1A or PIP5KL1 or PIP5K1C

279. (No1)
   0.00060106 prot_O14986 [extracellular] + pmet_HMR_6580 [Golgi apparatus] => 1-phosphatidyl-1D-myo-inositol-5-phosphate [Golgi apparatus] + ADP [Golgi apparatus]
   Genes: PIP5K1B

280. (No1)
   1-phosphatidyl-1D-myo-inositol-5-phosphate [Golgi apparatus] + H2O [Golgi apparatus] + 1.0767e-06 prot_P60484 [extracellular] => PI pool [Golgi apparatus] + Pi [Golgi apparatus]
   Genes: PTEN

281. (No2)
   0.00060106 prot_Q99755 [extracellular] + pmet_HMR_6580 [Golgi apparatus] => 1-phosphatidyl-1D-myo-inositol-5-phosphate [Golgi apparatus] + ADP [Golgi apparatus]
   Genes: PIP5K1A

282. (No3)
   0.00060106 prot_Q5T9C9 [extracellular] + pmet_HMR_6580 [Golgi apparatus] => 1-phosphatidyl-1D-myo-inositol-5-phosphate [Golgi apparatus] + ADP [Golgi apparatus]
   Genes: PIP5KL1

283. (No4)
   0.00060106 prot_O60331 [extracellular] + pmet_HMR_6580 [Golgi apparatus] => 1-phosphatidyl-1D-myo-inositol-5-phosphate [Golgi apparatus] + ADP [Golgi apparatus]
   Genes: PIP5K1C

284. (arm)
   ATP + PI pool => pmet_HMR_6581  (endoplasmic reticulum)
   Genes: PIP5K1B or PIP5K1A or PIP5KL1 or PIP5K1C

285. (No1)
   0.00060106 prot_O14986 [extracellular] + pmet_HMR_6581 [endoplasmic reticulum] => 1-phosphatidyl-1D-myo-inositol-5-phosphate [endoplasmic reticulum] + ADP [endoplasmic reticulum]
   Genes: PIP5K1B

286. (No1)
   1-phosphatidyl-1D-myo-inositol-5-phosphate [endoplasmic reticulum] + H2O [endoplasmic reticulum] + 1.0767e-06 prot_P60484 [extracellular] => PI pool [endoplasmic reticulum] + Pi [endoplasmic reticulum]
   Genes: PTEN

287. (No2)
   0.00060106 prot_Q99755 [extracellular] + pmet_HMR_6581 [endoplasmic reticulum] => 1-phosphatidyl-1D-myo-inositol-5-phosphate [endoplasmic reticulum] + ADP [endoplasmic reticulum]
   Genes: PIP5K1A

288. (No3)
   0.00060106 prot_Q5T9C9 [extracellular] + pmet_HMR_6581 [endoplasmic reticulum] => 1-phosphatidyl-1D-myo-inositol-5-phosphate [endoplasmic reticulum] + ADP [endoplasmic reticulum]
   Genes: PIP5KL1

289. (No4)
   0.00060106 prot_O60331 [extracellular] + pmet_HMR_6581 [endoplasmic reticulum] => 1-phosphatidyl-1D-myo-inositol-5-phosphate [endoplasmic reticulum] + ADP [endoplasmic reticulum]
   Genes: PIP5K1C

290. (No1)
   1D-myo-inositol-1,3,4,5-tetrakisphosphate [nucleus] + ATP [nucleus] + 0.00014119 prot_Q8NFU5 [extracellular] => 1D-myo-inositol-1,3,4,5,6-pentakisphosphate [nucleus] + ADP [nucleus] + H+ [nucleus]
   Genes: IPMK

291. (No1)
   1D-myo-inositol-1,4,5,6-tetrakisphosphate [nucleus] + ATP [nucleus] + 0.00014119 prot_Q8NFU5 [extracellular] => 1D-myo-inositol-1,3,4,5,6-pentakisphosphate [nucleus] + ADP [nucleus] + H+ [nucleus]
   Genes: IPMK

292. (No1)
   ATP [nucleus] + D-myo-inositol-1,4,5-trisphosphate [nucleus] + 0.00014119 prot_Q8NFU5 [extracellular] => 1D-myo-inositol-1,4,5,6-tetrakisphosphate [nucleus] + ADP [nucleus] + H+ [nucleus]
   Genes: IPMK

293. (No1)
   ATP [nucleus] + D-myo-inositol-1,4,5-trisphosphate [nucleus] + 0.00014119 prot_Q8NFU5 [extracellular] => 1D-myo-inositol-1,3,4,5-tetrakisphosphate [nucleus] + ADP [nucleus] + H+ [nucleus]
   Genes: IPMK

294. (No1)
   H2O [nucleus] + phosphatidylinositol-3,4,5-trisphosphate [nucleus] + 1.0767e-06 prot_P60484 [extracellular] => phosphatidylinositol-4,5-bisphosphate [nucleus] + Pi [nucleus]
   Genes: PTEN

295. (arm)
   ATP + phosphatidylinositol-4,5-bisphosphate => pmet_HMR_8816  (nucleus)
   Genes: PIK3CB or PIK3CG or PIK3CA or PIK3CD

296. (No1)
   7.7809e-07 prot_P42338 [extracellular] + pmet_HMR_8816 [nucleus] => ADP [nucleus] + H+ [nucleus] + phosphatidylinositol-3,4,5-trisphosphate [nucleus]
   Genes: PIK3CB

297. (arm)
   H2O + phosphatidylinositol-3,4,5-trisphosphate => pmet_HMR_8808  (nucleus)
   Genes: INPPL1 or INPP5D

298. (No1)
   2.8607e-07 prot_O15357 [extracellular] + pmet_HMR_8808 [nucleus] => 1-phosphatidyl-1D-myo-inositol-3,4-bisphosphate [nucleus] + Pi [nucleus]
   Genes: INPPL1

299. (No1)
   1-phosphatidyl-1D-myo-inositol-3,4-bisphosphate [nucleus] + H2O [nucleus] + 2.8607e-07 prot_Q13496 [extracellular] => 1-phosphatidyl-1D-myo-inositol-4-phosphate [nucleus] + Pi [nucleus]
   Genes: MTM1

300. (No1)
   1-phosphatidyl-1D-myo-inositol-4-phosphate [nucleus] + ATP [nucleus] + 7.7809e-07 prot_O00443 [extracellular] + 7.7809e-07 prot_O00750 [extracellular] => 1-phosphatidyl-1D-myo-inositol-3,4-bisphosphate [nucleus] + ADP [nucleus] + H+ [nucleus]
   Genes: PIK3C2A and PIK3C2B

301. (arm)
   1-phosphatidyl-1D-myo-inositol-3,4-bisphosphate + H2O => pmet_HMR_8810  (nucleus)
   Genes: INPP4A or INPP4B

302. (No1)
   2.8607e-07 prot_Q96PE3 [extracellular] + pmet_HMR_8810 [nucleus] => 1-phosphatidyl-1D-myo-inositol-3-phosphate [nucleus] + Pi [nucleus]
   Genes: INPP4A

303. (No1)
   1-phosphatidyl-1D-myo-inositol-3-phosphate [nucleus] + H2O [nucleus] + 2.8607e-07 prot_Q13496 [extracellular] => PI pool [nucleus] + Pi [nucleus]
   Genes: MTM1

304. (No1)
   ATP [nucleus] + PI pool [nucleus] + 0.015035 prot_Q8NEB9 [extracellular] => 1-phosphatidyl-1D-myo-inositol-3-phosphate [nucleus] + ADP [nucleus] + H+ [nucleus]
   Genes: PIK3C3

305. (arm)
   1-phosphatidyl-1D-myo-inositol-3-phosphate + ATP => pmet_HMR_8814  (nucleus)
   Genes: PIP5K1B or PIP5K1A or PIP5KL1 or PIP5K1C

306. (No1)
   0.00060106 prot_O14986 [extracellular] + pmet_HMR_8814 [nucleus] => 1-phosphatidyl-1D-myo-inositol-3,4-bisphosphate [nucleus] + ADP [nucleus] + H+ [nucleus]
   Genes: PIP5K1B

307. (arm)
   1-phosphatidyl-1D-myo-inositol-3,4-bisphosphate + ATP => pmet_HMR_8811  (nucleus)
   Genes: PIP5K1B or PIP5K1A or PIP5KL1 or PIP5K1C

308. (No1)
   0.00060106 prot_O14986 [extracellular] + pmet_HMR_8811 [nucleus] => ADP [nucleus] + H+ [nucleus] + phosphatidylinositol-3,4,5-trisphosphate [nucleus]
   Genes: PIP5K1B

309. (No2)
   0.00060106 prot_Q99755 [extracellular] + pmet_HMR_8811 [nucleus] => ADP [nucleus] + H+ [nucleus] + phosphatidylinositol-3,4,5-trisphosphate [nucleus]
   Genes: PIP5K1A

310. (No3)
   0.00060106 prot_Q5T9C9 [extracellular] + pmet_HMR_8811 [nucleus] => ADP [nucleus] + H+ [nucleus] + phosphatidylinositol-3,4,5-trisphosphate [nucleus]
   Genes: PIP5KL1

311. (No4)
   0.00060106 prot_O60331 [extracellular] + pmet_HMR_8811 [nucleus] => ADP [nucleus] + H+ [nucleus] + phosphatidylinositol-3,4,5-trisphosphate [nucleus]
   Genes: PIP5K1C

312. (No2)
   0.00060106 prot_Q99755 [extracellular] + pmet_HMR_8814 [nucleus] => 1-phosphatidyl-1D-myo-inositol-3,4-bisphosphate [nucleus] + ADP [nucleus] + H+ [nucleus]
   Genes: PIP5K1A

313. (No3)
   0.00060106 prot_Q5T9C9 [extracellular] + pmet_HMR_8814 [nucleus] => 1-phosphatidyl-1D-myo-inositol-3,4-bisphosphate [nucleus] + ADP [nucleus] + H+ [nucleus]
   Genes: PIP5KL1

314. (No4)
   0.00060106 prot_O60331 [extracellular] + pmet_HMR_8814 [nucleus] => 1-phosphatidyl-1D-myo-inositol-3,4-bisphosphate [nucleus] + ADP [nucleus] + H+ [nucleus]
   Genes: PIP5K1C

315. (arm)
   ATP + PI pool => pmet_HMR_8830  (nucleus)
   Genes: PI4K2B or PI4KB or PI4K2A or PI4KA or ENSG00000281028

316. (No1)
   0.00010028 prot_Q8TCG2 [extracellular] + pmet_HMR_8830 [nucleus] => 1-phosphatidyl-1D-myo-inositol-4-phosphate [nucleus] + ADP [nucleus] + H+ [nucleus]
   Genes: PI4K2B

317. (arm)
   1-phosphatidyl-1D-myo-inositol-4-phosphate + ATP => pmet_HMR_8821  (nucleus)
   Genes: PIP5K1B or PIP5K1A or PIP5KL1 or PIP5K1C

318. (No1)
   0.00060106 prot_O14986 [extracellular] + pmet_HMR_8821 [nucleus] => ADP [nucleus] + H+ [nucleus] + phosphatidylinositol-4,5-bisphosphate [nucleus]
   Genes: PIP5K1B

319. (arm)
   H2O + phosphatidylinositol-4,5-bisphosphate => pmet_HMR_8817  (nucleus)
   Genes: SYNJ2 or OCRL or INPP5E or SYNJ1 or INPP5B

320. (No1)
   0.00012816 prot_O15056 [extracellular] + pmet_HMR_8817 [nucleus] => 1-phosphatidyl-1D-myo-inositol-4-phosphate [nucleus] + Pi [nucleus]
   Genes: SYNJ2

321. (No1)
   1-phosphatidyl-1D-myo-inositol-4-phosphate [nucleus] + H2O [nucleus] + 3.2051e-07 prot_Q9NQ66 [extracellular] => 1,2-diacylglycerol-LD-TAG pool [nucleus] + 1D-myo-inositol-1,4-bisphosphate [nucleus] + H+ [nucleus]
   Genes: ENSG00000182621

322. (No2)
   0.00012816 prot_Q01968 [extracellular] + pmet_HMR_8817 [nucleus] => 1-phosphatidyl-1D-myo-inositol-4-phosphate [nucleus] + Pi [nucleus]
   Genes: OCRL

323. (No3)
   0.00012816 prot_Q9NRR6 [extracellular] + pmet_HMR_8817 [nucleus] => 1-phosphatidyl-1D-myo-inositol-4-phosphate [nucleus] + Pi [nucleus]
   Genes: INPP5E

324. (No4)
   0.00012816 prot_O43426 [extracellular] + pmet_HMR_8817 [nucleus] => 1-phosphatidyl-1D-myo-inositol-4-phosphate [nucleus] + Pi [nucleus]
   Genes: SYNJ1

325. (No5)
   0.00012816 prot_P32019 [extracellular] + pmet_HMR_8817 [nucleus] => 1-phosphatidyl-1D-myo-inositol-4-phosphate [nucleus] + Pi [nucleus]
   Genes: INPP5B

326. (arm)
   H2O + phosphatidylinositol-4,5-bisphosphate => pmet_HMR_8818  (nucleus)
   Genes: PLCB4 or PLCD4 or PLCG1 or PLCB3 or PLCD3 or ENSG00000182621 or PLCD1 or ENSG00000197943

327. (No1)
   3.2051e-07 prot_Q15147 [extracellular] + pmet_HMR_8818 [nucleus] => 1,2-diacylglycerol-LD-TAG pool [nucleus] + D-myo-inositol-1,4,5-trisphosphate [nucleus] + H+ [nucleus]
   Genes: PLCB4

328. (No2)
   3.2051e-07 prot_Q9BRC7 [extracellular] + pmet_HMR_8818 [nucleus] => 1,2-diacylglycerol-LD-TAG pool [nucleus] + D-myo-inositol-1,4,5-trisphosphate [nucleus] + H+ [nucleus]
   Genes: PLCD4

329. (No3)
   3.2051e-07 prot_P19174 [extracellular] + pmet_HMR_8818 [nucleus] => 1,2-diacylglycerol-LD-TAG pool [nucleus] + D-myo-inositol-1,4,5-trisphosphate [nucleus] + H+ [nucleus]
   Genes: PLCG1

330. (No4)
   3.2051e-07 prot_Q01970 [extracellular] + pmet_HMR_8818 [nucleus] => 1,2-diacylglycerol-LD-TAG pool [nucleus] + D-myo-inositol-1,4,5-trisphosphate [nucleus] + H+ [nucleus]
   Genes: PLCB3

331. (No5)
   3.2051e-07 prot_Q8N3E9 [extracellular] + pmet_HMR_8818 [nucleus] => 1,2-diacylglycerol-LD-TAG pool [nucleus] + D-myo-inositol-1,4,5-trisphosphate [nucleus] + H+ [nucleus]
   Genes: PLCD3

332. (No6)
   3.2051e-07 prot_Q9NQ66 [extracellular] + pmet_HMR_8818 [nucleus] => 1,2-diacylglycerol-LD-TAG pool [nucleus] + D-myo-inositol-1,4,5-trisphosphate [nucleus] + H+ [nucleus]
   Genes: ENSG00000182621

333. (No7)
   3.2051e-07 prot_P51178 [extracellular] + pmet_HMR_8818 [nucleus] => 1,2-diacylglycerol-LD-TAG pool [nucleus] + D-myo-inositol-1,4,5-trisphosphate [nucleus] + H+ [nucleus]
   Genes: PLCD1

334. (No8)
   3.2051e-07 prot_P16885 [extracellular] + pmet_HMR_8818 [nucleus] => 1,2-diacylglycerol-LD-TAG pool [nucleus] + D-myo-inositol-1,4,5-trisphosphate [nucleus] + H+ [nucleus]
   Genes: ENSG00000197943

335. (No2)
   0.00060106 prot_Q99755 [extracellular] + pmet_HMR_8821 [nucleus] => ADP [nucleus] + H+ [nucleus] + phosphatidylinositol-4,5-bisphosphate [nucleus]
   Genes: PIP5K1A

336. (No3)
   0.00060106 prot_Q5T9C9 [extracellular] + pmet_HMR_8821 [nucleus] => ADP [nucleus] + H+ [nucleus] + phosphatidylinositol-4,5-bisphosphate [nucleus]
   Genes: PIP5KL1

337. (No4)
   0.00060106 prot_O60331 [extracellular] + pmet_HMR_8821 [nucleus] => ADP [nucleus] + H+ [nucleus] + phosphatidylinositol-4,5-bisphosphate [nucleus]
   Genes: PIP5K1C

338. (No2)
   0.00010028 prot_Q9UBF8 [extracellular] + pmet_HMR_8830 [nucleus] => 1-phosphatidyl-1D-myo-inositol-4-phosphate [nucleus] + ADP [nucleus] + H+ [nucleus]
   Genes: PI4KB

339. (No3)
   0.00010028 prot_Q9BTU6 [extracellular] + pmet_HMR_8830 [nucleus] => 1-phosphatidyl-1D-myo-inositol-4-phosphate [nucleus] + ADP [nucleus] + H+ [nucleus]
   Genes: PI4K2A

340. (No4)
   0.00010028 prot_P42356 [extracellular] + pmet_HMR_8830 [nucleus] => 1-phosphatidyl-1D-myo-inositol-4-phosphate [nucleus] + ADP [nucleus] + H+ [nucleus]
   Genes: PI4KA

341. (arm)
   ATP + PI pool => pmet_HMR_8831  (nucleus)
   Genes: PIP5K1B or PIP5K1A or PIP5KL1 or PIP5K1C

342. (No1)
   0.00060106 prot_O14986 [extracellular] + pmet_HMR_8831 [nucleus] => 1-phosphatidyl-1D-myo-inositol-5-phosphate [nucleus] + ADP [nucleus]
   Genes: PIP5K1B

343. (arm)
   1-phosphatidyl-1D-myo-inositol-5-phosphate + ATP => pmet_HMR_8826  (nucleus)
   Genes: PIP4K2A or PIP4K2C or PIP4K2B

344. (No1)
   0.026455 prot_P48426 [extracellular] + pmet_HMR_8826 [nucleus] => ADP [nucleus] + phosphatidylinositol-4,5-bisphosphate [nucleus]
   Genes: PIP4K2A

345. (No2)
   0.026455 prot_Q8TBX8 [extracellular] + pmet_HMR_8826 [nucleus] => ADP [nucleus] + phosphatidylinositol-4,5-bisphosphate [nucleus]
   Genes: PIP4K2C

346. (No3)
   0.026455 prot_P78356 [extracellular] + pmet_HMR_8826 [nucleus] => ADP [nucleus] + phosphatidylinositol-4,5-bisphosphate [nucleus]
   Genes: PIP4K2B

347. (No2)
   0.00060106 prot_Q99755 [extracellular] + pmet_HMR_8831 [nucleus] => 1-phosphatidyl-1D-myo-inositol-5-phosphate [nucleus] + ADP [nucleus]
   Genes: PIP5K1A

348. (No3)
   0.00060106 prot_Q5T9C9 [extracellular] + pmet_HMR_8831 [nucleus] => 1-phosphatidyl-1D-myo-inositol-5-phosphate [nucleus] + ADP [nucleus]
   Genes: PIP5KL1

349. (No4)
   0.00060106 prot_O60331 [extracellular] + pmet_HMR_8831 [nucleus] => 1-phosphatidyl-1D-myo-inositol-5-phosphate [nucleus] + ADP [nucleus]
   Genes: PIP5K1C

350. (No1)
   H2O [nucleus] + PI pool [nucleus] + 3.2051e-07 prot_Q9NQ66 [extracellular] => 1,2-diacylglycerol-LD-TAG pool [nucleus] + H+ [nucleus] + inositol-1-phosphate [nucleus]
   Genes: ENSG00000182621

351. (No2)
   2.8607e-07 prot_O15327 [extracellular] + pmet_HMR_8810 [nucleus] => 1-phosphatidyl-1D-myo-inositol-3-phosphate [nucleus] + Pi [nucleus]
   Genes: INPP4B

352. (No2)
   2.8607e-07 prot_Q92835 [extracellular] + pmet_HMR_8808 [nucleus] => 1-phosphatidyl-1D-myo-inositol-3,4-bisphosphate [nucleus] + Pi [nucleus]
   Genes: INPP5D

353. (No2)
   1.7361 prot_P48736 [extracellular] + pmet_HMR_8816 [nucleus] => ADP [nucleus] + H+ [nucleus] + phosphatidylinositol-3,4,5-trisphosphate [nucleus]
   Genes: PIK3CG

354. (No3)
   1.7361 prot_P42336 [extracellular] + pmet_HMR_8816 [nucleus] => ADP [nucleus] + H+ [nucleus] + phosphatidylinositol-3,4,5-trisphosphate [nucleus]
   Genes: PIK3CA

355. (No4)
   7.7809e-07 prot_O00329 [extracellular] + pmet_HMR_8816 [nucleus] => ADP [nucleus] + H+ [nucleus] + phosphatidylinositol-3,4,5-trisphosphate [nucleus]
   Genes: PIK3CD

Subsystem: Inositol phosphate metabolism